vanillin and vanillate degradation II in an organism or community that the file does not name
Subsystem of GCA_013393365.1 (dienerlab/2026_strain_course), a genome-scale metabolic model of an organism or community that the file does not name. It holds 3 reactions and 1 gene.

reaction | equation | compartment | EC | gene rule | PMID
vanillin:NAD oxidoreductase | H2O + NAD + Vanillin => 2 H+ + NADH + Vanillate | cytosol | 1.2.1.67 | AP022321_1_1345 | -
G6PDH1 | NAD + D-glucose-6-phosphate => H+ + NADH + 6-phospho-D-glucono-1-5-lactone | cytosol | 1.2.1.67 | - | -
Vanillin: NAD oxidoreductase (34dhbald) | H2O + NAD + Protocatechualdehyde <=> H+ + NADH + Protocatechuate | cytosol | 1.2.1.67 | AP022321_1_1345 | -